# Glyoxylate and dicarboxylate metabolism - Sporosarcina sp. Te-1
KEGG pathway spoo00630
Organism: Sporosarcina sp. Te-1 (Prokaryotes > Bacteria > Bacilli > Sporosarcina)
Projected from a reference pathway through KEGG orthologs, so not all of it need apply to this organism.
Class: Metabolism > Carbohydrate metabolism

Glyoxylate cycle (module M00012, partly present):
(1) Acetyl-CoA + Oxaloacetate <=> Citrate. Citrate + CoA <=> Acetyl-CoA + H2O + Oxaloacetate (R00351, EC 2.3.3.1, 2.3.3.5). Catalysed by citrate synthase: J3U78_20945, citZ (J3U78_00800).
(2) Citrate <=> cis-Aconitate. Citrate <=> cis-Aconitate + H2O (R01325, EC 4.2.1.3). Catalysed by aconitate hydratase: acnA (J3U78_04445), J3U78_16805.
(3) cis-Aconitate <=> Isocitrate. Isocitrate <=> cis-Aconitate + H2O (R01900, EC 4.2.1.3). Catalysed by aconitate hydratase: acnA, J3U78_16805.
(4) Isocitrate => Glyoxylate. Reaction R00479. No gene is listed for this step.
(5) Acetyl-CoA + Glyoxylate => (S)-Malate. Reaction R00472 or R00473 then R10612. No gene is listed for this step.
(6) (S)-Malate <=> Oxaloacetate. (S)-Malate + NAD+ <=> Oxaloacetate + NADH + H+ (R00342, EC 1.1.1.37). Catalysed by malate dehydrogenase: mdh (J3U78_00810), mdh (J3U78_17350).

Propanoyl-CoA metabolism, propanoyl-CoA => succinyl-CoA (module M00741, partly present):
(1) Propanoyl-CoA => (S)-Methylmalonyl-CoA. ATP + Propanoyl-CoA + HCO3- <=> ADP + Orthophosphate + (S)-Methylmalonyl-CoA (R01859, EC 6.4.1.3). Catalysed by propionyl-CoA carboxylase beta subunit: J3U78_02540.
(2) (S)-Methylmalonyl-CoA => (R)-Methylmalonyl-CoA. (R)-Methylmalonyl-CoA <=> (S)-Methylmalonyl-CoA (R02765, EC 5.1.99.1). Catalysed by methylmalonyl-CoA/ethylmalonyl-CoA epimerase: mce (J3U78_02535).
(3) (R)-Methylmalonyl-CoA <=> Succinyl-CoA (R00833, EC 5.4.99.2). Catalysed by methylmalonyl-CoA mutase: J3U78_02505, scpA (J3U78_02510).

Further reactions:
  Acetyl-CoA => Acetoacetyl-CoA. 2 Acetyl-CoA <=> CoA + Acetoacetyl-CoA (R00238, EC 2.3.1.9). Catalysed by acetyl-CoA C-acetyltransferase: J3U78_05290, J3U78_18555, J3U78_20535.
  (2S)-Ethylmalonyl-CoA <=> (2R)-Ethylmalonyl-CoA (R09979, EC 5.1.99.1). Catalysed by methylmalonyl-CoA/ethylmalonyl-CoA epimerase: mce.
  Glycolate + Oxygen <=> Glyoxylate + Hydrogen peroxide (R00475, EC 1.1.3.15). Catalysed by glycolate dehydrogenase FAD-linked subunit: J3U78_20495; glycolate dehydrogenase iron-sulfur subunit: J3U78_20500.
  Hydrogen peroxide => Oxygen. 2 Hydrogen peroxide <=> Oxygen + 2 H2O (R00009, EC 1.11.1.6). Catalysed by catalase: J3U78_01000, J3U78_02630, J3U78_07560, J3U78_10730, J3U78_21590.
  Glycine => L-Serine. 5,10-Methylenetetrahydrofolate + Glycine + H2O <=> Tetrahydrofolate + L-Serine (R00945, EC 2.1.2.1). Catalysed by glycine hydroxymethyltransferase: J3U78_18700.
  Hydroxypyruvate => D-Glycerate. D-Glycerate + NAD+ <=> Hydroxypyruvate + NADH + H+ (R01388, EC 1.1.1.26). Catalysed by glyoxylate reductase: J3U78_17605.
  Glycine => Ammonia. Glycine + Tetrahydrofolate + NAD+ <=> 5,10-Methylenetetrahydrofolate + Ammonia + CO2 + NADH + H+ (R01221, EC 1.4.1.27). Catalysed by glycine cleavage system P protein (glycine dehydrogenase) subunit 1: gcvPA (J3U78_02295); glycine cleavage system P protein (glycine dehydrogenase) subunit 2: gcvPB (J3U78_02300); dihydrolipoyl dehydrogenase: lpdA (J3U78_02485), lpdA (J3U78_06500); glycine cleavage system T protein (aminomethyltransferase): gcvT (J3U78_02290); glycine cleavage system H protein: gcvH (J3U78_08215).
  Oxalate => Formate. Oxalate <=> Formate + CO2 (R00522, EC 4.1.1.2). Catalysed by oxalate decarboxylase: J3U78_11835.
  Formate <=> CO2. Formate + NAD+ <=> H+ + CO2 + NADH (R00519, EC 1.17.1.9). Catalysed by formate dehydrogenase major subunit: fdhF (J3U78_03505).
  Glycolate => Glyoxylate. Glycolate + Acceptor <=> Glyoxylate + Reduced acceptor (R00476, EC 1.1.99.14). Catalysed by glycolate dehydrogenase FAD-linked subunit: J3U78_20495; glycolate dehydrogenase iron-sulfur subunit: J3U78_20500.
  Glycolate <=> Glyoxylate. Glycolate + NAD+ <=> Glyoxylate + NADH + H+ (R00717, EC 1.1.1.26). Catalysed by glyoxylate reductase: J3U78_17605.
  L-Glutamate => L-Glutamine. ATP + L-Glutamate + Ammonia <=> ADP + Orthophosphate + L-Glutamine (R00253, EC 6.3.1.2). Catalysed by glutamine synthetase: glnA (J3U78_03415), J3U78_09800.
  D-Glycerate => 2-Phospho-D-glycerate. D-Glycerate + ATP <=> 2-Phospho-D-glycerate + ADP (R08572, EC 2.7.1.165). Catalysed by glycerate 2-kinase: J3U78_17045.
  Acetate => Acetyl-CoA. ATP + Acetate + CoA <=> AMP + Diphosphate + Acetyl-CoA (R00235, EC 6.2.1.1). Catalysed by acetyl-CoA synthetase: acsA (J3U78_00540), J3U78_00680.
  N-Formylderivatives => Formate. L-Formylkynurenine + H2O <=> Formate + L-Kynurenine (R01959, EC 3.5.1.9). Catalysed by arylformamidase: kynB (J3U78_14110).

Compounds on the reference map, across all species:
Oxygen; CO2; Ammonia; Pyruvate; Acetyl-CoA; L-Glutamate; 2-Oxoglutarate; Hydrogen peroxide; Acetate; Oxaloacetate; Glycine; Succinate; Glyoxylate; Formate; L-Glutamine; L-Serine; Succinyl-CoA; Propanoyl-CoA; Glycerone phosphate; Butanoyl-CoA; (S)-Malate; Citrate; Glycolate; Hydroxypyruvate; 3-Phospho-D-glycerate; Oxalate; D-Glycerate; Glycolaldehyde; Isocitrate; Oxalyl-CoA; Acetoacetyl-CoA; cis-Aconitate; meso-Tartaric acid; 2-Phospho-D-glycerate; (S)-Methylmalonyl-CoA; Formyl-CoA; Crotonoyl-CoA; Pentanoyl-CoA; (R,R)-Tartaric acid; Dihydroxyfumarate; 2-Phosphoglycolate; 4-Hydroxy-2-oxoglutarate; 2-Hydroxy-3-oxopropanoate; D-Ribulose 1,5-bisphosphate; (R)-Methylmalonyl-CoA; Ethylene glycol; Mesaconate; 3-Ethylmalate; 3-Oxalomalate; 3-Propylmalate; Formyl phosphate; 2-Hydroxy-3-oxoadipate; 2-Hydroxy-3-oxosuccinate; trans-2,3-Epoxysuccinate; (R)-3-Hydroxybutanoyl-CoA; L-threo-3-Methylaspartate; L-Malyl-CoA; L-erythro-3-Methylmalyl-CoA; 2-Methylfumaryl-CoA; N-Formylderivatives; (2S)-Ethylmalonyl-CoA; (2S)-Methylsuccinyl-CoA; (2R)-Ethylmalonyl-CoA; D-Ribulose 1-phosphate

Modules complete in this genome:
  Glycine cleavage system (M00621)

Related pathways:
  Glycolysis / Gluconeogenesis; Citrate cycle (TCA cycle); Pentose phosphate pathway; Fatty acid degradation; Purine metabolism; Alanine, aspartate and glutamate metabolism; Glycine, serine and threonine metabolism; Pyruvate metabolism; Carbon fixation by Calvin cycle; Vitamin B6 metabolism; Nitrogen metabolism
